Pathway: Biosynthesis of secondary metabolites - Berryella wangjianweii (part 2 of 2)
KEGG pathway bwa01110
Organism: Berryella wangjianweii (Prokaryotes > Bacteria > Actinomycetota > Berryella)
Genes are placed on KEGG's reference pathway by orthology. The organism may not use every step.

Further reactions
Acetaldehyde <=> Acetate. Acetaldehyde + NAD+ + H2O <=> Acetate + NADH + H+ (R00710, EC 1.2.1.3). Catalysed by aldehyde dehydrogenase (NAD+): HLV38_02420.
L-Aspartate <=> Oxaloacetate. L-Aspartate + 2-Oxoglutarate <=> Oxaloacetate + L-Glutamate (R00355, EC 2.6.1.1). Catalysed by aspartate aminotransferase: HLV38_06825.
Pyruvate <=> Acetyl-CoA. 2 Reduced ferredoxin + Acetyl-CoA + CO2 + 2 H+ <=> 2 Oxidized ferredoxin + Pyruvate + CoA (R01196, EC 1.2.7.1). Catalysed by pyruvate-ferredoxin/flavodoxin oxidoreductase: nifJ (HLV38_07140).
L-Tyrosine <=> 3-(4-Hydroxyphenyl)pyruvate. L-Tyrosine + 2-Oxoglutarate <=> 3-(4-Hydroxyphenyl)pyruvate + L-Glutamate (R00734, EC 2.6.1.1). Catalysed by aspartate aminotransferase: HLV38_06825.
Dimethylallyl diphosphate <=> tRNA containing 6-isopentenyladenosine. Dimethylallyl diphosphate + tRNA adenine <=> Diphosphate + tRNA containing 6-isopentenyladenosine (R01122, EC 2.5.1.75). Catalysed by tRNA dimethylallyltransferase: miaA (HLV38_01665).
Dimethylallyl diphosphate <=> 1-Hydroxy-2-methyl-2-butenyl 4-diphosphate. Dimethylallyl diphosphate + 2 Oxidized ferredoxin + H2O <=> 1-Hydroxy-2-methyl-2-butenyl 4-diphosphate + 2 Reduced ferredoxin + 2 H+ (R08210, EC 1.17.7.4). Catalysed by 4-hydroxy-3-methylbut-2-en-1-yl diphosphate reductase: ispH.
L-Glutamate <=> L-Glutamyl 5-phosphate. ATP + L-Glutamate <=> ADP + L-Glutamyl 5-phosphate (R00239, EC 2.7.2.11). Catalysed by glutamate 5-kinase: proB (HLV38_00125).
L-Glutamate <=> N-Acetyl-L-glutamate. Acetyl-CoA + L-Glutamate <=> CoA + N-Acetyl-L-glutamate (R00259, EC 2.3.1.1). Catalysed by glutamate N-acetyltransferase / amino-acid N-acetyltransferase: argJ (HLV38_05995).
N-Acetyl-L-glutamate <=> N-Acetyl-L-glutamate 5-phosphate. ATP + N-Acetyl-L-glutamate <=> ADP + N-Acetyl-L-glutamate 5-phosphate (R02649, EC 2.7.2.8). Catalysed by acetylglutamate kinase: argB (HLV38_04890).
3-Phospho-D-glycerate <=> 3-Phospho-D-glyceroyl phosphate. ATP + 3-Phospho-D-glycerate <=> ADP + 3-Phospho-D-glyceroyl phosphate (R01512, EC 2.7.2.3). Catalysed by phosphoglycerate kinase: HLV38_02495.
L-Serine <=> Pyruvate. L-Serine <=> Pyruvate + Ammonia (R00220, EC 4.3.1.17, 4.3.1.19). Catalysed by L-serine dehydratase: sdaAA (HLV38_01040); threonine dehydratase: HLV38_01365.
L-Cystathionine <=> L-Homocysteine. L-Cystathionine + H2O <=> L-Homocysteine + Ammonia + Pyruvate (R01286, EC 4.4.1.13). Catalysed by cysteine-S-conjugate beta-lyase: HLV38_07000.
L-Homocysteine <=> L-Methionine. 5-Methyltetrahydrofolate + L-Homocysteine <=> Tetrahydrofolate + L-Methionine (R00946, EC 2.1.1.13). Catalysed by 5-methyltetrahydrofolate--homocysteine methyltransferase: HLV38_02400.
2-(2'-Methylthio)ethylmalic acid <=> 3-(2'-Methylthio)ethylmalic acid (R08620, EC 4.2.1.170). Catalysed by 3-isopropylmalate/(R)-2-methylmalate dehydratase large subunit: leuC.
2-Oxo-5-methylthiopentanoic acid <=> Homomethionine. 2-Oxo-5-methylthiopentanoic acid + L-Amino acid <=> Homomethionine + 2-Oxo acid (R08622, EC 2.6.1.-). Catalysed by branched-chain amino acid aminotransferase: HLV38_05720.
L-Homocysteine <=> L-Methionine. 5-Methyltetrahydropteroyltri-L-glutamate + L-Homocysteine <=> Tetrahydropteroyltri-L-glutamate + L-Methionine (R04405, EC 2.1.1.14). Catalysed by 5-methyltetrahydropteroyltriglutamate--homocysteine methyltransferase: HLV38_02580.
2-Phospho-D-glycerate <=> Phosphoenolpyruvate. 2-Phospho-D-glycerate <=> Phosphoenolpyruvate + H2O (R00658, EC 4.2.1.11). Catalysed by enolase 1/2/3: eno (HLV38_06610).
2-Phospho-D-glycerate <=> 3-Phospho-D-glycerate (R01518, EC 5.4.2.12). Catalysed by 2,3-bisphosphoglycerate-independent phosphoglycerate mutase: HLV38_02485.
Ammonia <=> Carbamoyl phosphate. ATP + Ammonia + HCO3- <=> ADP + Carbamoyl phosphate + H2O (R00150, EC 2.7.2.2). Catalysed by carbamate kinase: arcC (HLV38_01910).
Ammonia <=> L-Glutamine. L-Glutamine + H2O <=> L-Glutamate + Ammonia (R00256, EC 6.3.5.5). Catalysed by carbamoyl-phosphate synthase large subunit: carB; carbamoyl-phosphate synthase small subunit: carA.
L-Proline <=> (S)-1-Pyrroline-5-carboxylate. L-Proline + NAD+ <=> (S)-1-Pyrroline-5-carboxylate + NADH + H+ (R01248, EC 1.5.1.2). Catalysed by pyrroline-5-carboxylate reductase: proC (HLV38_07340).
L-Proline <=> (S)-1-Pyrroline-5-carboxylate. L-Proline + NADP+ <=> (S)-1-Pyrroline-5-carboxylate + NADPH + H+ (R01251, EC 1.5.1.2). Catalysed by pyrroline-5-carboxylate reductase: proC.
ATP + Glycerol <=> ADP + sn-Glycerol 3-phosphate (R00847, EC 2.7.1.30). Catalysed by glycerol kinase: glpK (HLV38_04315).
Links D-Glyceraldehyde and D-Glycerate. D-Glyceraldehyde + NAD+ + H2O <=> D-Glycerate + NADH + H+ (R01752, EC 1.2.1.3). Catalysed by aldehyde dehydrogenase (NAD+): HLV38_02420.
Phosphatidate <=> CDP-diacylglycerol. CTP + Phosphatidate <=> Diphosphate + CDP-diacylglycerol (R01799, EC 2.7.7.41). Catalysed by phosphatidate cytidylyltransferase: HLV38_02855.
Phosphatidate <=> 1-Acyl-sn-glycerol 3-phosphate. Phosphatidate + CoA <=> 1-Acyl-sn-glycerol 3-phosphate + Acyl-CoA (R02241, EC 2.3.1.51). Catalysed by 1-acyl-sn-glycerol-3-phosphate acyltransferase: HLV38_00555.
ADP <=> ATP. ATP + NDP <=> ADP + Nucleoside triphosphate (R00331, EC 2.7.4.6). Catalysed by nucleoside-diphosphate kinase: ndk (HLV38_03425).
L-Glutamate 5-semialdehyde <=> L-Glutamyl 5-phosphate. L-Glutamate 5-semialdehyde + Orthophosphate + NADP+ <=> L-Glutamyl 5-phosphate + NADPH + H+ (R03313, EC 1.2.1.41). Catalysed by glutamate-5-semialdehyde dehydrogenase: HLV38_00130.
N-Acetyl-L-glutamate 5-semialdehyde <=> N-Acetyl-L-glutamate 5-phosphate. N-Acetyl-L-glutamate 5-semialdehyde + Orthophosphate + NADP+ <=> N-Acetyl-L-glutamate 5-phosphate + NADPH + H+ (R03443, EC 1.2.1.38). Catalysed by N-acetyl-gamma-glutamyl-phosphate reductase: HLV38_05990.
sn-Glycerol 3-phosphate <=> Glycerone phosphate. sn-Glycerol 3-phosphate + NAD+ <=> Glycerone phosphate + NADH + H+ (R00842, EC 1.1.1.94). Catalysed by glycerol-3-phosphate dehydrogenase (NAD(P)+): HLV38_00580.
sn-Glycerol 3-phosphate <=> Glycerone phosphate. sn-Glycerol 3-phosphate + NADP+ <=> Glycerone phosphate + NADPH + H+ (R00844, EC 1.1.1.94). Catalysed by glycerol-3-phosphate dehydrogenase (NAD(P)+): HLV38_00580.
sn-Glycerol 3-phosphate <=> 1-Acyl-sn-glycerol 3-phosphate. Acyl phosphate + sn-Glycerol 3-phosphate <=> 1-Acyl-sn-glycerol 3-phosphate + Orthophosphate (R12241, EC 2.3.1.275). Catalysed by acyl phosphate:glycerol-3-phosphate acyltransferase: plsY (HLV38_00575).
D-Ribulose 5-phosphate <=> D-Xylulose 5-phosphate (R01529, EC 5.1.3.1). Catalysed by ribulose-phosphate 3-epimerase: rpe (HLV38_00590).
2-Polyprenyl-6-methoxy-1,4-benzoquinone <=> 2-Polyprenyl-3-methyl-6-methoxy-1,4-benzoquinone. 2-Polyprenyl-6-methoxy-1,4-benzoquinone + S-Adenosyl-L-methionine <=> 2-Polyprenyl-3-methyl-6-methoxy-1,4-benzoquinone + S-Adenosyl-L-homocysteine (R08774). Catalysed by demethylmenaquinone methyltransferase / 2-methoxy-6-polyprenyl-1,4-benzoquinol methylase: HLV38_03200.
D-Fructose 1,6-bisphosphate <=> Glycerone phosphate + D-Glyceraldehyde 3-phosphate (R01068, EC 4.1.2.13). Catalysed by fructose-bisphosphate aldolase / 6-deoxy-5-ketofructose 1-phosphate synthase: HLV38_04495.
D-Glyceraldehyde 3-phosphate <=> Glycerone phosphate (R01015, EC 5.3.1.1). Catalysed by triosephosphate isomerase (TIM): HLV38_02490.
D-Glyceraldehyde 3-phosphate <=> 3-Phospho-D-glyceroyl phosphate. D-Glyceraldehyde 3-phosphate + Orthophosphate + NAD+ <=> 3-Phospho-D-glyceroyl phosphate + NADH + H+ (R01061, EC 1.2.1.12). Catalysed by glyceraldehyde 3-phosphate dehydrogenase (phosphorylating): gap (HLV38_02500).
D-Glyceraldehyde 3-phosphate + D-Fructose 6-phosphate <=> D-Erythrose 4-phosphate + D-Xylulose 5-phosphate. D-Fructose 6-phosphate + D-Glyceraldehyde 3-phosphate <=> D-Erythrose 4-phosphate + D-Xylulose 5-phosphate (R01067, EC 2.2.1.1). Catalysed by transketolase: HLV38_00160, HLV38_00165.
D-Glyceraldehyde 3-phosphate + Sedoheptulose 7-phosphate <=> D-Xylulose 5-phosphate + D-Ribose 5-phosphate. Sedoheptulose 7-phosphate + D-Glyceraldehyde 3-phosphate <=> D-Ribose 5-phosphate + D-Xylulose 5-phosphate (R01641, EC 2.2.1.1). Catalysed by transketolase: HLV38_00160, HLV38_00165.
D-Ribose 5-phosphate <=> 5-Phospho-alpha-D-ribose 1-diphosphate. ATP + D-Ribose 5-phosphate <=> AMP + 5-Phospho-alpha-D-ribose 1-diphosphate (R01049, EC 2.7.6.1). Catalysed by ribose-phosphate pyrophosphokinase: HLV38_06450.
D-Ribose 5-phosphate <=> D-Ribulose 5-phosphate (R01056, EC 5.3.1.6). Catalysed by ribose 5-phosphate isomerase B: rpiB (HLV38_04310).
D-Glyceraldehyde 3-phosphate + Sedoheptulose 7-phosphate <=> D-Erythrose 4-phosphate + D-Fructose 6-phosphate. Sedoheptulose 7-phosphate + D-Glyceraldehyde 3-phosphate <=> D-Erythrose 4-phosphate + D-Fructose 6-phosphate (R08575, EC 2.2.1.2). Catalysed by transaldolase: fsa (HLV38_06315).
D-Fructose 6-phosphate <=> D-Fructose 1,6-bisphosphate. D-Fructose 1,6-bisphosphate + H2O <=> D-Fructose 6-phosphate + Orthophosphate (R00762, EC 3.1.3.11). Catalysed by fructose-1,6-bisphosphatase II: glpX (HLV38_01930).
D-Fructose 1,6-bisphosphate <=> 6-Deoxy-5-ketofructose 1-phosphate. Methylglyoxal + D-Fructose 1,6-bisphosphate <=> D-Glyceraldehyde 3-phosphate + 6-Deoxy-5-ketofructose 1-phosphate (R10049, EC 2.2.1.11). Catalysed by fructose-bisphosphate aldolase / 6-deoxy-5-ketofructose 1-phosphate synthase: HLV38_04495.
L-2-Aminoadipate <=> 2-Oxoadipate. L-2-Aminoadipate + 2-Oxoglutarate <=> 2-Oxoadipate + L-Glutamate (R01939, EC 2.6.1.39). Catalysed by 2-aminoadipate transaminase: HLV38_04535.
meso-2,6-Diaminoheptanedioate <=> L-2-Amino-6-oxoheptanedioate. meso-2,6-Diaminoheptanedioate + NADP+ + H2O <=> L-2-Amino-6-oxoheptanedioate + Ammonia + NADPH + H+ (R02755, EC 1.4.1.16). Catalysed by diaminopimelate dehydrogenase: HLV38_00955.
Agmatine <=> N-Carbamoylputrescine. Agmatine + H2O <=> N-Carbamoylputrescine + Ammonia (R01416, EC 3.5.3.12). Catalysed by agmatine deiminase: aguA (HLV38_02325).
Demethylphosphinothricin <=> N-Acetyldemethylphosphinothricin. Demethylphosphinothricin + Acetyl-CoA <=> N-Acetyldemethylphosphinothricin + CoA (R08871, EC 2.3.1.183). Catalysed by phosphinothricin acetyltransferase: HLV38_04065.
N-Acetylphosphinothricin <=> L-Phosphinothricin. Acetyl-CoA + L-Phosphinothricin <=> CoA + N-Acetylphosphinothricin (R08938, EC 2.3.1.183). Catalysed by phosphinothricin acetyltransferase: HLV38_04065.
Isocitrate <=> 2-Oxoglutarate. Isocitrate + NAD+ <=> 2-Oxoglutarate + CO2 + NADH + H+ (R00709, EC 1.1.1.41). Catalysed by isocitrate dehydrogenase (NAD+): HLV38_06060.
(S)-Malate <=> Fumarate. (S)-Malate <=> Fumarate + H2O (R01082, EC 4.2.1.2). Catalysed by fumarate hydratase subunit alpha: HLV38_03045; fumarate hydratase subunit beta: HLV38_03040.
D-Glucose 1-phosphate <=> alpha-D-Glucose 6-phosphate (R00959, EC 5.4.2.2). Catalysed by phosphoglucomutase: HLV38_05480.
alpha-D-Glucose 6-phosphate <=> beta-D-Glucose 6-phosphate (R02739, EC 5.3.1.9). Catalysed by glucose-6-phosphate isomerase: HLV38_04470.
alpha-D-Glucose 6-phosphate <=> beta-D-Fructose 6-phosphate (R02740, EC 5.3.1.9). Catalysed by glucose-6-phosphate isomerase: HLV38_04470.
alpha-D-Glucose 6-phosphate <=> D-Fructose 6-phosphate (R13199, EC 5.3.1.9). Catalysed by glucose-6-phosphate isomerase: HLV38_04470.
D-Glucose 1-phosphate <=> D-Glucose 6-phosphate (R08639, EC 5.4.2.2). Catalysed by phosphoglucomutase: HLV38_05480.
D-Glucose 6-phosphate <=> D-Glucose. ATP + D-Glucose <=> ADP + D-Glucose 6-phosphate (R00299, EC 2.7.1.2). Catalysed by glucokinase: HLV38_07105.
D-Glucose 6-phosphate <=> D-Fructose 6-phosphate (R00771, EC 5.3.1.9). Catalysed by glucose-6-phosphate isomerase: HLV38_04470.
O-Succinyl-L-homoserine <=> Succinate + L-Cystathionine. O-Succinyl-L-homoserine + L-Cysteine <=> L-Cystathionine + Succinate (R03260, EC 2.5.1.48). Catalysed by cystathionine gamma-synthase: HLV38_07005.
L-Threonine <=> Glycine. L-Threonine <=> Glycine + Acetaldehyde (R00751, EC 4.1.2.48). Catalysed by threonine aldolase: HLV38_05630.
L-Threonine <=> 2-Oxobutanoate. L-Threonine <=> 2-Oxobutanoate + Ammonia (R00996, EC 4.3.1.19). Catalysed by threonine dehydratase: HLV38_01365.
Fe-coproporphyrin III <=> Coproporphyrin III. Fe-coproporphyrin III + 2 H+ <=> Coproporphyrin III + Fe2+ (R11329, EC 4.99.1.9). Catalysed by protoporphyrin/coproporphyrin ferrochelatase: hemH.
Aminofructose 6-phosphate <=> Iminoerythrose 4-phosphate. Aminofructose 6-phosphate + D-Ribose 5-phosphate <=> Iminoerythrose 4-phosphate + Sedoheptulose 7-phosphate (R06590, EC 2.2.1.1). Catalysed by transketolase: HLV38_00160, HLV38_00165.
AMP <=> ADP. ATP + AMP <=> 2 ADP (R00127, EC 2.7.4.3). Catalysed by adenylate kinase: HLV38_07085.
IMP <=> 1-(5'-Phosphoribosyl)-5-formamido-4-imidazolecarboxamide. IMP + H2O <=> 1-(5'-Phosphoribosyl)-5-formamido-4-imidazolecarboxamide (R01127, EC 3.5.4.10). Catalysed by phosphoribosylaminoimidazolecarboxamide formyltransferase / IMP cyclohydrolase: purH (HLV38_02685).
IMP <=> Xanthosine 5'-phosphate. IMP + NAD+ + H2O <=> Xanthosine 5'-phosphate + NADH + H+ (R01130, EC 1.1.1.205). Catalysed by IMP dehydrogenase: HLV38_05775.
Xanthosine 5'-phosphate <=> Xanthine. Xanthosine 5'-phosphate + Diphosphate <=> Xanthine + 5-Phospho-alpha-D-ribose 1-diphosphate (R02142, EC 2.4.2.22, 2.4.2.8). Catalysed by hypoxanthine phosphoribosyltransferase: hpt (HLV38_06895); xanthine phosphoribosyltransferase: HLV38_00240.
L-Asparagine <=> L-Aspartate. ATP + L-Aspartate + L-Glutamine + H2O <=> AMP + Diphosphate + L-Asparagine + L-Glutamate (R00578, EC 6.3.5.4). Catalysed by asparagine synthase (glutamine-hydrolysing): asnB (HLV38_06245), asnB (HLV38_07235).
5-Phosphoribosylamine <=> 5-Phospho-alpha-D-ribose 1-diphosphate. 5-Phosphoribosylamine + Diphosphate + L-Glutamate <=> L-Glutamine + 5-Phospho-alpha-D-ribose 1-diphosphate + H2O (R01072, EC 2.4.2.14). Catalysed by amidophosphoribosyltransferase: purF (HLV38_02705).
L-Leucine <=> 4-Methyl-2-oxopentanoate. L-Leucine + 2-Oxoglutarate <=> 4-Methyl-2-oxopentanoate + L-Glutamate (R01090, EC 2.6.1.42). Catalysed by branched-chain amino acid aminotransferase: HLV38_05720.
Butanoyl-CoA <=> Crotonoyl-CoA. Butanoyl-CoA + FAD <=> FADH2 + Crotonoyl-CoA (R01175, EC 1.3.8.7). Catalysed by acyl-CoA dehydrogenase: HLV38_02590.
beta-D-Glucose <=> beta-D-Glucose 6-phosphate. ATP + beta-D-Glucose <=> ADP + beta-D-Glucose 6-phosphate (R01600, EC 2.7.1.2). Catalysed by glucokinase: HLV38_07105.
Apo-[acyl-carrier protein] <=> Acyl-carrier protein. CoA + Apo-[acyl-carrier protein] <=> Adenosine 3',5'-bisphosphate + Acyl-carrier protein (R01625, EC 2.7.8.7). Catalysed by holo-[acyl-carrier protein] synthase: acpS (HLV38_06130).
alpha-D-Glucose <=> alpha-D-Glucose 6-phosphate. ATP + alpha-D-Glucose <=> ADP + alpha-D-Glucose 6-phosphate (R01786, EC 2.7.1.2). Catalysed by glucokinase: HLV38_07105.
N-Acetylornithine <=> N-Acetyl-L-glutamate 5-semialdehyde. N-Acetylornithine + 2-Oxoglutarate <=> N-Acetyl-L-glutamate 5-semialdehyde + L-Glutamate (R02283, EC 2.6.1.11). Catalysed by acetylornithine/N-succinyldiaminopimelate aminotransferase: HLV38_06000.
(S)-2-Methylbutanoyl-CoA <=> 2-Methylbut-2-enoyl-CoA. (S)-2-Methylbutanoyl-CoA + Acceptor <=> 2-Methylbut-2-enoyl-CoA + Reduced acceptor (R03172, EC 1.3.8.7). Catalysed by acyl-CoA dehydrogenase: HLV38_02590.
5-Phosphoribosylamine <=> 5'-Phosphoribosylglycinamide. ATP + 5-Phosphoribosylamine + Glycine <=> ADP + Orthophosphate + 5'-Phosphoribosylglycinamide (R04144, EC 6.3.4.13). Catalysed by phosphoribosylamine---glycine ligase: purD (HLV38_05195).
5'-Phosphoribosylglycinamide <=> 5'-Phosphoribosyl-N-formylglycinamide. 10-Formyltetrahydrofolate + 5'-Phosphoribosylglycinamide <=> Tetrahydrofolate + 5'-Phosphoribosyl-N-formylglycinamide (R04325, EC 2.1.2.2). Catalysed by phosphoribosylglycinamide formyltransferase 1: HLV38_02695.
5'-Phosphoribosyl-N-formylglycinamide <=> 2-(Formamido)-N1-(5'-phosphoribosyl)acetamidine. ATP + 5'-Phosphoribosyl-N-formylglycinamide + L-Glutamine + H2O <=> ADP + Orthophosphate + 2-(Formamido)-N1-(5'-phosphoribosyl)acetamidine + L-Glutamate (R04463, EC 6.3.5.3). Catalysed by phosphoribosylformylglycinamidine synthase: HLV38_05625.
2-(Formamido)-N1-(5'-phosphoribosyl)acetamidine <=> Aminoimidazole ribotide. ATP + 2-(Formamido)-N1-(5'-phosphoribosyl)acetamidine <=> ADP + Orthophosphate + Aminoimidazole ribotide (R04208, EC 6.3.3.1). Catalysed by phosphoribosylformylglycinamidine cyclo-ligase: HLV38_02700.
5-Carboxyamino-1-(5-phospho-D-ribosyl)imidazole <=> 1-(5-Phospho-D-ribosyl)-5-amino-4-imidazolecarboxylate (R07405, EC 5.4.99.18). Catalysed by 5-(carboxyamino)imidazole ribonucleotide mutase: purE (HLV38_05170).
1-(5-Phospho-D-ribosyl)-5-amino-4-imidazolecarboxylate <=> 1-(5'-Phosphoribosyl)-5-amino-4-(N-succinocarboxamide)-imidazole. ATP + 1-(5-Phospho-D-ribosyl)-5-amino-4-imidazolecarboxylate + L-Aspartate <=> ADP + Orthophosphate + 1-(5'-Phosphoribosyl)-5-amino-4-(N-succinocarboxamide)-imidazole (R04591, EC 6.3.2.6). Catalysed by phosphoribosylaminoimidazole-succinocarboxamide synthase: HLV38_04100.
1-(5'-Phosphoribosyl)-5-amino-4-(N-succinocarboxamide)-imidazole <=> 1-(5'-Phosphoribosyl)-5-amino-4-imidazolecarboxamide. 1-(5'-Phosphoribosyl)-5-amino-4-(N-succinocarboxamide)-imidazole <=> Fumarate + 1-(5'-Phosphoribosyl)-5-amino-4-imidazolecarboxamide (R04559, EC 4.3.2.2). Catalysed by adenylosuccinate lyase: HLV38_06240.
1-(5'-Phosphoribosyl)-5-amino-4-imidazolecarboxamide <=> 1-(5'-Phosphoribosyl)-5-formamido-4-imidazolecarboxamide. 10-Formyltetrahydrofolate + 1-(5'-Phosphoribosyl)-5-amino-4-imidazolecarboxamide <=> Tetrahydrofolate + 1-(5'-Phosphoribosyl)-5-formamido-4-imidazolecarboxamide (R04560, EC 2.1.2.3). Catalysed by phosphoribosylaminoimidazolecarboxamide formyltransferase / IMP cyclohydrolase: purH.
2-Octaprenyl-6-methoxy-1,4-benzoquinone <=> 2-Octaprenyl-3-methyl-6-methoxy-1,4-benzoquinone. 2-Octaprenyl-6-methoxy-1,4-benzoquinone + S-Adenosyl-L-methionine <=> 2-Octaprenyl-3-methyl-6-methoxy-1,4-benzoquinone + S-Adenosyl-L-homocysteine (R04990). Catalysed by demethylmenaquinone methyltransferase / 2-methoxy-6-polyprenyl-1,4-benzoquinol methylase: HLV38_03200.
UDP-glucose <=> D-Glucose 1-phosphate. UTP + D-Glucose 1-phosphate <=> Diphosphate + UDP-glucose (R00289, EC 2.7.7.9). Catalysed by UTP--glucose-1-phosphate uridylyltransferase: HLV38_03540.

Other genes on the map
HLV38_00730: pyruvate, phosphate dikinase [K01006; EC 2.7.9.1]
plsX (HLV38_00655): phosphate acyltransferase PlsX [K03621; EC 2.3.1.274]

Modules complete in this genome
Valine/isoleucine biosynthesis, pyruvate => valine / 2-oxobutanoate => isoleucine (M00019)
Cysteine biosynthesis, serine => cysteine (M00021)
Leucine biosynthesis, 2-oxoisovalerate => 2-oxoisocaproate (M00432)
